Cofactor and Prosthetic Group Metabolism in an organism or community that the file does not name
Subsystem of ZS_bin_12_pep (JianfengLiu1/Biohydrogen_GEMs_iMeta), a genome-scale metabolic model of an organism or community that the file does not name. It holds 9 reactions and 11 genes.
The model file names no subsystems; reactions are grouped by the subsystem or pathway that their identifiers have in BiGG, VMH, KEGG or MetaCyc, so a group may be only a fragment of its pathway.

1. 4-Hydroxy-L-threonine synthase (4HTHRS_1)
   H2O + O-Phospho-4-hydroxy-L-threonine => 4-Hydroxy-L-threonine + Phosphate  (cytosol)
   Genes: ZS_bin_12_GM002239

2. ATP:GTP 3'-diphosphotransferase (GTPDPK_1), EC 2.7.6.5
   ATP + GTP => AMP + Guanosine 3'-diphosphate 5'-triphosphate + H+  (cytosol)
   Genes: ZS_bin_12_GM001176

3. Riboflavin synthase (RBFSa_1)
   4-(1-D-Ribitylamino)-5-aminouracil + 3,4-dihydroxy-2-butanone 4-phosphate => 6,7-Dimethyl-8-(1-D-ribityl)lumazine + 2 H2O + Phosphate  (cytosol)
   Genes: ZS_bin_12_GM001053

4. Staphyloferrin A Mediated Iron Acquisition (SMIA1)
   Fe2+ + Staphyloferrin A <=> Iron bound extracellular staphyloferrin A  (extracellular space)
   Genes: ZS_bin_12_GM001572

5. Staphyloferrin B Mediated Iron Acquisition (SMIB1)
   Fe2+ + Staphyloferrin B <=> Iron bound extracellular staphyloferrin B  (extracellular space)
   Genes: ZS_bin_12_GM001572

6. Hydrogen peroxide reductase (thioredoxin) (THIORDXi), EC 1.11.1.15, 1.11.1.16
   Hydrogen peroxide + Reduced thioredoxin => 2 H2O + Oxidized thioredoxin  (cytosol)
   Genes: ZS_bin_12_GM000102 or ZS_bin_12_GM001930 or ZS_bin_12_GM002290 or ZS_bin_12_GM002312 or (ZS_bin_12_GM000102 and ZS_bin_12_GM002312)

7. Glycine-cleavage complex (GCCa_1)
   GcvH N6-(lipoyl)lysine + Glycine + H+ => CO2 + S-Aminomethyldihydrolipoylprotein (gcvH)  (cytosol)
   Genes: ZS_bin_12_GM002117 and ZS_bin_12_GM002119

8. Glycine cleavage complex (GCCb_1)
   S-Aminomethyldihydrolipoylprotein (gcvH) + 5,6,7,8-Tetrahydrofolate => Dihydrolipolprotein (gcvH) + 5,10-Methylenetetrahydrofolate + Ammonium  (cytosol)
   Genes: ZS_bin_12_GM002119 and ZS_bin_12_GM002120

9. Glycine-cleavage complex (GCCc_1)
   Dihydrolipolprotein (gcvH) + NAD+ <=> GcvH N6-(lipoyl)lysine + H+ + NADH  (cytosol)
   Genes: ZS_bin_12_GM002119

Genes: ZS_bin_12_GM002239, ZS_bin_12_GM002117, ZS_bin_12_GM002119, ZS_bin_12_GM002120, ZS_bin_12_GM001176, ZS_bin_12_GM001053, ZS_bin_12_GM001572, ZS_bin_12_GM000102, ZS_bin_12_GM001930, ZS_bin_12_GM002290, ZS_bin_12_GM002312